Cardiolipin Biosynthesis CL(i-12:0/a-17:0/i-17:0/i-16:0)[rac] (SMP0420179)

Organism: Mus musculus
Category: Metabolite Pathway / Metabolic

Reactions among these elements
1. Dihydroxyacetone phosphate + NADH => Glycerol 3-phosphate + NAD; catalysed by Glycerol-3-phosphate dehydrogenase [NAD(+)], cytoplasmic (Gpd1)
2. Isododecanoyl-CoA + Glycerol 3-phosphate => Coenzyme A + LysoPA(i-12:0/0:0); catalysed by Glycerol-3-phosphate acyltransferase
3. LysoPA(i-12:0/0:0) + Anteisoheptadecanoyl-CoA => PA(i-12:0/a-17:0) + Coenzyme A; catalysed by 1-Acyl-sn-glycerol-3-phosphate acyltransferase epsilon
4. Cytidine triphosphate + PA(i-12:0/a-17:0) => Pyrophosphate + CDP-DG(i-12:0/a-17:0); catalysed by Phosphatidate cytidylyltransferase 2
5. CDP-DG(i-12:0/a-17:0) + Glycerol 3-phosphate => PGP(i-12:0/a-17:0) + Cytidine monophosphate; catalysed by CDP-diacylglycerol--glycerol-3-phosphate 3-phosphatidyltransferase, mitochondrial

Proteins
Glycerol-3-phosphate dehydrogenase [NAD(+)], cytoplasmic (Gpd1, P13707); Glycerol-3-phosphate dehydrogenase [NAD(+)], cytoplasmic (Gpd1, Q5DTS5); 1-Acyl-sn-glycerol-3-phosphate acyltransferase epsilon (Agpat5, Q9D1E8); 1-acyl-sn-glycerol-3-phosphate acyltransferase epsilon (Agpat5, Q8CGN6); Phosphatidate cytidylyltransferase 2 (Cds2, Q99L43); Phosphatidate cytidylyltransferase 2 (Cds2, Q6NSU1); CDP-diacylglycerol--glycerol-3-phosphate 3-phosphatidyltransferase, mitochondrial (Pgs1, Q8BHF7); CDP-diacylglycerol--glycerol-3-phosphate 3-phosphatidyltransferase, mitochondrial (Pgs1, Q8R4R7); Phosphatidylglycerophosphatase and protein-tyrosine phosphatase 1 (Ptpmt1, Q66GT5); Phosphatidylglycerophosphatase and protein-tyrosine phosphatase 1 (Ptpmt1, Q9D622); Glycerol-3-phosphate acyltransferase; Cardiolipin synthase

Genes in the diagram
Gpam, Crls1

Metabolites
Anteisoheptadecanoyl-CoA; CDP-DG(i-12:0/a-17:0); CDP-DG(i-17:0/i-16:0); Coenzyme A; Cytidine monophosphate; Cytidine triphosphate; Dihydroxyacetone phosphate; Glycerol 3-phosphate; Hydrogen Ion; Isododecanoyl-CoA; LysoPA(i-12:0/0:0); NAD; NADH; PA(i-12:0/a-17:0); PG(16:0/16:0); PGP(i-12:0/a-17:0); Phosphate; Pyrophosphate; Water

Description
Cardiolipin (CL) is an important component of the inner mitochondrial membrane where it constitutes about 20% of the total lipid composition. It is essential for the optimal function of numerous enzymes that are involved in mitochondrial energy metabolism (Wikipedia). Cardiolipin biosynthesis occurs mainly in the mitochondria, but there also exists an alternative synthesis route for CDP-diacylglycerol that takes place in the endoplasmic reticulum. This second route may supplement this pathway. All membrane-localized enzymes are coloured dark green in the image. First, dihydroxyacetone phosphate (or glycerone phosphate) from glycolysis is used by the cytosolic enzyme glycerol-3-phosphate dehydrogenase [NAD(+)] to synthesize sn-glycerol 3-phosphate. Second, the mitochondrial outer membrane enzyme glycerol-3-phosphate acyltransferase esterifies an acyl-group to the sn-1 position of sn-glycerol 3-phosphate to form 1-acyl-sn-glycerol 3-phosphate (lysophosphatidic acid or LPA). Third, the enzyme 1-acyl-sn-glycerol-3-phosphate acyltransferase converts LPA into phosphatidic acid (PA or 1,2-diacyl-sn-glycerol 3-phosphate) by esterifying an acyl-group to the sn-2 position of the glycerol backbone. PA is then transferred to the inner mitochondrial membrane to continue cardiolipin synthesis. Fourth, magnesium-dependent phosphatidate cytidylyltransferase catalyzes the conversion of PA into CDP-diacylglycerol. Fifth, CDP-diacylglycerol--glycerol-3-phosphate 3-phosphatidyltransferase synthesizes phosphatidylglycerophosphate (PGP). Sixth, phosphatidylglycerophosphatase and protein-tyrosine phosphatase dephosphorylates PGP to form phosphatidylglycerol (PG). Last, cardiolipin synthase catalyzes the synthesis of cardiolipin by transferring a phosphatidyl group from a second CDP-diacylglycerol to PG. It requires a divalent metal cation cofactor.

References
PMID 3027100, PMID 3755721, PMID 3015943, PMID 1721057, PMID 16682971, PMID 16141072